1249615.4 (emmamglass/PATHGENN): Glycerolipid metabolism
Organism: Mycobacterium tuberculosis K
7 reactions and 34 genes.
The model file names no subsystems; reactions are grouped by the subsystem or pathway that their identifiers have in BiGG, VMH, KEGG or MetaCyc, so a group may be only a fragment of its pathway.
Gene identifiers with a prefix, such as mcx:BN42_41116, appear to be sequence matches in KEGG and can belong to other species.

- Triglyceride + H2O <-> 1,2-Diacyl-sn-glycerol + Fatty acid + H+ in the cytosol. Triacylglycerol acylhydrolase (EC 3.1.1.3), encoded by mcx:BN42_41116 or mtu:Rv3097c or rhs:A3Q41_01124 or mmae:MMARE11_14600 or sphc:CVN68_18205 or mmi:MMAR_1547 or mcz:BN45_60087 or mli:MULP_01676 or mkn:MKAN_22530 or mcx:BN42_41114 or mcz:BN45_60086 or mkn:MKAN_22565.
- CoA + Triglyceride <-> Acyl-CoA + 1,2-Diacyl-sn-glycerol in the cytosol. Acyl-Coa:1,2-Diacyl-Sn-Glycerol O-Acyltransferase (EC 2.3.1.20), encoded by mtu:Rv0895 or mtur:CFBS_2629 or nsr:NS506_04333 or mtu:Rv2285 or mte:CCDC5079_0206 or rhs:A3Q41_00978 or mhad:B586_10030 or mtu:Rv0129c or mkn:MKAN_09020 or mmi:MMAR_4556 or mte:CCDC5079_1742 or mte:CCDC5079_1324 or euz:DVS28_a1954.
- 1,2-Diacyl-sn-glycerol + H2O <-> Carboxylic acid + H+ + Glyceride in the cytosol. Diacylglycerol Acylhydrolase (EC 3.1.1.3, 3.1.1.79), encoded by mcx:BN42_41116 or mtu:Rv3097c or rhs:A3Q41_01124 or mmae:MMARE11_14600 or sphc:CVN68_18205 or mmi:MMAR_1547 or mcz:BN45_60087 or mli:MULP_01676 or mkn:MKAN_22530 or mcx:BN42_41114 or mcz:BN45_60086 or mkn:MKAN_22565.
- Glyceride + H2O <-> Carboxylic acid + H+ + Glycerol in the cytosol. Monoacylglycerol Acylhydrolase (EC 3.1.1.23, 3.1.1.79), encoded by pnr:AT302_00715 or rhw:BFN03_00240.
- ATP + 1,2-Diacyl-sn-glycerol <-> ADP + H+ + 1,2-diacyl-sn-glycerol 3-phosphate in the cytosol. ATP:1,2-diacylglycerol 3-phosphotransferase (EC 2.7.1.107), encoded by bcn:Bcen_1660 or mtu:Rv2252.
- H2O + NAD + D-Glyceraldehyde -> NADH + 2 H+ + Glycerate in the cytosol. D-Glyceraldehyde:Nad+ Oxidoreductase (EC 1.2.1.3), encoded by mte:CCDC5079_0208 or mte:CCDC5079_0710 or mtu:Rv0147.
- Glycerol-3-phosphate + H2O -> Glycerol + Phosphate in the cytosol. Sn-Glycerol-3-Phosphate Phosphohydrolase (EC 3.1.3.21), encoded by mjd:JDM601_1848 or mtu:Rv1692.